Path2Models BMID000000140456: Tetracycline biosynthesis
Organism: Streptococcus pneumoniae (strain JJA)
1 reaction and 4 genes.
The model assigns no subsystems; reactions are grouped by the KEGG pathway of their KEGG reaction, so a group may be only a fragment of its pathway. Arrows are two-way because the pipeline did not curate directions.

reaction | equation | compartment | EC | gene rule | PMID
MNXR358_i: Acetyl-CoA:carbon-dioxide ligase (ADP-forming) | H(+) + malonyl-CoA(5-) + ADP + phosphate ⇌ acetyl-CoA(4-) + ATP + bicarbonate | intracellular | 6.4.1.2 | SPJ_0409 or SPJ_0411 or SPJ_0412 or SPJ_0413 | -

Genes: SPJ_0409, SPJ_0411, SPJ_0412, SPJ_0413